One subsystem of 54005.7 (emmamglass/ProbioticsAndWomensHealth), a genome-scale metabolic model of Peptoniphilus harei: 4 reactions and 4 genes.
The model file names no subsystems; reactions are grouped by the subsystem or pathway that their identifiers have in BiGG, VMH, KEGG or MetaCyc, so a group may be only a fragment of its pathway.
Identifiers like pspg:AK823_06965 are KEGG genes, often of other species, which seem to stand in for this genome's matching genes.

reaction | equation | compartment | EC | gene rule | PMID
3-Hydroxypropionyl-CoA hydro-lyase | 3-Hydroxypropanoyl-CoA ⇌ H2O + Acrylyl-CoA | cytosol | 4.2.1.116, 4.2.1.17 | pspg:AK823_06965 | -
Propanoyl-Coa:(Acceptor) 2,3-Oxidoreductase | Acrylyl-CoA + FADH2 → FAD + Propionyl-CoA | cytosol | 1.3.99.3 | dalk:DSCA_58830 | -
3-aminopropanal:NAD+ oxidoreductase | 3-Aminopropanal + H2O + NAD ⇌ NADH + 2 H+ + beta-Alanine | cytosol | 1.2.1.-, 1.2.1.19, 1.2.1.3 | phar:NCTC13077_00186 | -
Pantoate:Beta-Alanine Ligase (Amp-Forming) | beta-Alanine + Pantoate + ATP → PAN + PPi + AMP + 2 H+ | cytosol | 6.3.2.1 | phar:NCTC13077_00262 | -

Subsystem: beta-Alanine metabolism